Phenylalanine metabolism in Limosilactobacillus mucosae
Subsystem of Limosilactobacillus_mucosae_MAG_02__testmultiplegenomes.RAST.fbamodel (TheMEMOLab/SalmonMicrobialGenomeAtlas_SMGA), a genome-scale metabolic model of Limosilactobacillus mucosae. It holds 4 reactions and 11 genes.
The model file names no subsystems; reactions are grouped by the subsystem or pathway that their identifiers have in BiGG, VMH, KEGG or MetaCyc, so a group may be only a fragment of its pathway.

- NAD + CoA + Acetaldehyde <=> NADH + Acetyl-CoA + H+ in the cytosol_0. acetaldehyde:NAD+ oxidoreductase (CoA-acetylating) (EC 1.2.1.10), encoded by (Limosilactobacillus_mucosae_MAG_02__testmultiplegenomes.RAST.CDS.336 or Limosilactobacillus_mucosae_MAG_02__testmultiplegenomes.RAST.CDS.929 or Limosilactobacillus_mucosae_MAG_02__testmultiplegenomes.RAST.CDS.372 or Limosilactobacillus_mucosae_MAG_02__testmultiplegenomes.RAST.CDS.431 or Limosilactobacillus_mucosae_MAG_02__testmultiplegenomes.RAST.CDS.1052 or Limosilactobacillus_mucosae_MAG_02__testmultiplegenomes.RAST.CDS.413) or Limosilactobacillus_mucosae_MAG_02__testmultiplegenomes.RAST.CDS.413.
- H2O + H+ + 2-Phenylacetamide <=> NH3 + PACT in the cytosol_0. 2-phenylacetamide amidohydrolase (EC 3.5.1.4), encoded by Limosilactobacillus_mucosae_MAG_02__testmultiplegenomes.RAST.CDS.1650.
- NAD + 4 H+ + (3S)-3-Hydroxyadipyl-CoA <=> NADH + 3-Oxoadipyl-CoA in the cytosol_0. (S)-3-hydroxyacyl-CoA:NAD+ oxidoreductase (EC 1.1.1.157, 1.1.1.35), encoded by Limosilactobacillus_mucosae_MAG_02__testmultiplegenomes.RAST.CDS.141.
- 2-Oxoglutarate + L-Phenylalanine <=> L-Glutamate + Phenylpyruvate in the cytosol_0. L-Phenylalanine:2-oxoglutarate aminotransferase (EC 2.6.1.1, 2.6.1.5, 2.6.1.57), encoded by Limosilactobacillus_mucosae_MAG_02__testmultiplegenomes.RAST.CDS.364 or (Limosilactobacillus_mucosae_MAG_02__testmultiplegenomes.RAST.CDS.620 or Limosilactobacillus_mucosae_MAG_02__testmultiplegenomes.RAST.CDS.97).

Genes: Limosilactobacillus_mucosae_MAG_02__testmultiplegenomes.RAST.CDS.336, Limosilactobacillus_mucosae_MAG_02__testmultiplegenomes.RAST.CDS.929, Limosilactobacillus_mucosae_MAG_02__testmultiplegenomes.RAST.CDS.372, Limosilactobacillus_mucosae_MAG_02__testmultiplegenomes.RAST.CDS.431, Limosilactobacillus_mucosae_MAG_02__testmultiplegenomes.RAST.CDS.1052, Limosilactobacillus_mucosae_MAG_02__testmultiplegenomes.RAST.CDS.413, Limosilactobacillus_mucosae_MAG_02__testmultiplegenomes.RAST.CDS.1650, Limosilactobacillus_mucosae_MAG_02__testmultiplegenomes.RAST.CDS.141, Limosilactobacillus_mucosae_MAG_02__testmultiplegenomes.RAST.CDS.364, Limosilactobacillus_mucosae_MAG_02__testmultiplegenomes.RAST.CDS.620, Limosilactobacillus_mucosae_MAG_02__testmultiplegenomes.RAST.CDS.97